A KEGG organism pathway
Organism: Bifidobacterium longum NCC2705 (Prokaryotes > Bacteria > Actinomycetota > Bifidobacterium)
Genes are placed on KEGG's reference pathway by orthology. The organism may not use every step.

## Reaction sequence 1
1. beta-D-Glucose 6-phosphate => D-Glucono-1,5-lactone 6-phosphate. beta-D-Glucose 6-phosphate + NADP+ <=> D-Glucono-1,5-lactone 6-phosphate + NADPH + H+ (R02736, EC 1.1.1.363, 1.1.1.49). Catalysed by glucose-6-phosphate 1-dehydrogenase: zwf2 (BL0440). Alternatively: beta-D-Glucose 6-phosphate + NAD+ <=> D-Glucono-1,5-lactone 6-phosphate + NADH + H+ (R10907, EC 1.1.1.363). Catalysed by glucose-6-phosphate 1-dehydrogenase: zwf2.
2. D-Glucono-1,5-lactone 6-phosphate => 6-Phospho-D-gluconate. D-Glucono-1,5-lactone 6-phosphate + H2O <=> 6-Phospho-D-gluconate (R02035, EC 3.1.1.31). Catalysed by 6-phosphogluconolactonase: BL0443.
3. 6-Phospho-D-gluconate => D-Ribulose 5-phosphate. 6-Phospho-D-gluconate + NADP+ <=> D-Ribulose 5-phosphate + CO2 + NADPH + H+ (R01528, EC 1.1.1.44). Catalysed by 6-phosphogluconate dehydrogenase: gnt (BL0444). Alternatively: 6-Phospho-D-gluconate + NAD+ <=> D-Ribulose 5-phosphate + CO2 + NADH + H+ (R10221, EC 1.1.1.343). Catalysed by 6-phosphogluconate dehydrogenase: gnt.
4. D-Ribulose 5-phosphate <=> D-Xylulose 5-phosphate (R01529, EC 5.1.3.1). Catalysed by ribulose-phosphate 3-epimerase: rpe (BL0753).
5. From the product of step 3: D-Ribulose 5-phosphate <=> D-Ribose 5-phosphate. D-Ribose 5-phosphate <=> D-Ribulose 5-phosphate (R01056, EC 5.3.1.6). Catalysed by ribose 5-phosphate isomerase A: BL1623.
6. D-Ribose 5-phosphate + D-Xylulose 5-phosphate <=> Sedoheptulose 7-phosphate + D-Glyceraldehyde 3-phosphate. Sedoheptulose 7-phosphate + D-Glyceraldehyde 3-phosphate <=> D-Ribose 5-phosphate + D-Xylulose 5-phosphate (R01641, EC 2.2.1.1). Catalysed by transketolase: tkt (BL0716).
7. Sedoheptulose 7-phosphate + D-Glyceraldehyde 3-phosphate <=> D-Erythrose 4-phosphate + D-Fructose 6-phosphate (R08575, EC 2.2.1.2). Catalysed by transaldolase: tal (BL0715).
8. D-Erythrose 4-phosphate + D-Xylulose 5-phosphate <=> D-Fructose 6-phosphate + D-Glyceraldehyde 3-phosphate. D-Fructose 6-phosphate + D-Glyceraldehyde 3-phosphate <=> D-Erythrose 4-phosphate + D-Xylulose 5-phosphate (R01067, EC 2.2.1.1). Catalysed by transketolase: tkt.
9. D-Fructose 6-phosphate <=> alpha-D-Glucose 6-phosphate. alpha-D-Glucose 6-phosphate <=> D-Fructose 6-phosphate (R13199, EC 5.3.1.9). Catalysed by glucose-6-phosphate isomerase: gpi (BL0279).
10. alpha-D-Glucose 6-phosphate <=> beta-D-Glucose 6-phosphate (R02739, EC 5.3.1.9). Catalysed by glucose-6-phosphate isomerase: gpi.

## Further reactions
* D-Fructose 1,6-bisphosphate <=> D-Glyceraldehyde 3-phosphate. D-Fructose 1,6-bisphosphate <=> Glycerone phosphate + D-Glyceraldehyde 3-phosphate (R01068, EC 4.1.2.13). Catalysed by fructose-bisphosphate aldolase, class II: fba (BL0550).
* D-Ribose 5-phosphate <=> 5-Phospho-alpha-D-ribose 1-diphosphate. ATP + D-Ribose 5-phosphate <=> AMP + 5-Phospho-alpha-D-ribose 1-diphosphate (R01049, EC 2.7.6.1). Catalysed by ribose-phosphate pyrophosphokinase: prsA1 (BL0418), prsA2 (BL0963).
* D-Xylulose 5-phosphate => D-Glyceraldehyde 3-phosphate. D-Xylulose 5-phosphate + Orthophosphate <=> Acetyl phosphate + D-Glyceraldehyde 3-phosphate + H2O (R01621, EC 4.1.2.9). Catalysed by xylulose-5-phosphate/fructose-6-phosphate phosphoketolase: BL0959.
* alpha-D-Glucose 6-phosphate <=> beta-D-Fructose 6-phosphate (R02740, EC 5.3.1.9). Catalysed by glucose-6-phosphate isomerase: gpi.
* D-Gluconic acid => 6-Phospho-D-gluconate. ATP + D-Gluconic acid <=> ADP + 6-Phospho-D-gluconate (R01737, EC 2.7.1.12). Catalysed by gluconokinase: gntK (BL0620).
* D-Ribose <=> D-Ribose 5-phosphate. ATP + D-Ribose <=> ADP + D-Ribose 5-phosphate (R01051, EC 2.7.1.15). Catalysed by ribokinase: BL1431, rbsK (BL1772).
* alpha-D-Ribose 1-phosphate <=> D-Ribose 5-phosphate (R01057, EC 5.4.2.2). Catalysed by phosphoglucomutase: pgm (BL1630).
* Deoxyribose <=> 2-Deoxy-D-ribose 5-phosphate. 2-Deoxy-D-ribose 5-phosphate + ADP <=> Deoxyribose + ATP (R02750, EC 2.7.1.15). Catalysed by ribokinase: BL1431, rbsK.

The pathway described above: Pentose phosphate pathway - Bifidobacterium longum NCC2705
KEGG pathway blo00030
Class: Metabolism > Carbohydrate metabolism

The pentose phosphate pathway is a process of glucose turnover that produces NADPH as reducing equivalents and pentoses as essential parts of nucleotides. There are two different phases in the pathway. One is irreversible oxidative phase in which glucose-6P is converted to ribulose-5P by oxidative decarboxylation, and NADPH is generated. The other is reversible non-oxidative phase in which phosphorylated sugars are interconverted to generate xylulose-5P, ribulose-5P, and ribose-5P. Phosphoribosyl pyrophosphate (PRPP) formed from ribose-5P is an activated compound used in the biosynthesis of histidine and purine/pyrimidine nucleotides. This pathway map also shows the Entner-Doudoroff pathway where 6-P-gluconate is dehydrated and then cleaved into pyruvate and glyceraldehyde-3P.

## Modules complete in this genome
* Pentose phosphate pathway (Pentose phosphate cycle) (M00004)
* PRPP biosynthesis, ribose-5P => PRPP (M00005)
* Pentose phosphate pathway, oxidative phase, glucose-6P => ribulose-5P (M00006)
* Pentose phosphate pathway, non-oxidative phase, fructose-6P => ribose-5P (M00007)
